iCN718 strain model 470.1576: Tyrosine metabolism
Organism: Acinetobacter baumannii strain 470.1576
17 reactions and 39 genes.

reaction | equation | compartment | EC | gene rule | PMID
CMHMI: 5 carboxymethyl 2 hydroxymuconate delta isomerase | 5-Carboxymethyl-2-hydroxymuconate -> 5-Carboxy-2-oxohept-3-enedioate | cytosol | 5.3.3.10 | ABAYE1465 | -
MACACI: Maleylacetoacetate isomerase | 4 Maleylacetoacetate C8H6O6 -> 4 Fumarylacetoacetate C8H6O6 | cytosol | 5.2.1.2 | ABAYE0067 | -
FUMAC: Fumarylacetoacetase | 4 Fumarylacetoacetate C8H6O6 + H2O <-> Acetoacetate + Fumarate + H+ | cytosol | 3.7.1.2 | ABAYE0068 | -
34DHOXPEGOX: 3,4-Dihydroxyphenylethyleneglycol NAD+ oxidoreductase | 3,4-Dihydroxymandelaldehyde + H+ + NADH <-> 3,4-Dihydroxyphenylethyleneglycol + NAD+ | cytosol | 1.1.1.1 | ABAYE0763 or ABAYE1463 or ABAYE1522 or ABAYE1861 or p2ABAYE0004 or p3ABAYE0020 or p3ABAYE0024 | -
TYRTA: Tyrosine transaminase | 2-Oxoglutarate + L-Tyrosine <-> 3-(4-Hydroxyphenyl)pyruvate + L-Glutamate | cytosol | 2.6.1.1, 2.6.1.5, 2.6.1.57 | ABAYE3130 or ABAYE3795 or ABAYE0951 | -
34HPPOR: 4 Hydroxyphenylpyruvateoxygen oxidoreductase | 3-(4-Hydroxyphenyl)pyruvate + O2 -> CO2 + Homogentisate | cytosol | 1.13.11.27 | ABAYE0064 | -
HGENT | Homogentisate + NADPH + O2 <-> CO2 + Genald + NADP+ | cytosol | - | - | -
FBFM2 | NADH + O2 + Tyramine <-> Dopamine + NAD+ | cytosol | - | ABAYE0129 or ABAYE0435 or ABAYE2606 or ABAYE2614 | -
CAOPT3 | Dopamine + O2 <-> 3,4-Dihydroxyphenylacetaldehyde + Hydrogen peroxide + Ammonium | cytosol | - | tynA | -
DPCHR | 2-L-Carboxy-2,3-dihydroindole-5,6-quinone + H+ <-> CO2 + Dopamine | cytosol | - | ABAYE1027 | -
DHI56 | CO2 + Dopamine <-> Dhi562 | cytosol | - | - | -
FBFM3 | 4-Hydroxyphenylacetaldehyde + NADPH + O2 <-> S)-4-Hydroxymandelonitrile + NADP+ | cytosol | - | ABAYE0129 or ABAYE0435 or ABAYE2606 or ABAYE2614 | -
FLAVO2 | H2O + H+ + 3-hydroxyphenylacetate + NADH + O2 <-> 3-4-Dihydroxyphenylacetate + NAD+ | cytosol | - | ABAYE3078 | -
HPA3MO: 4 hydroxyphenylacetate 3 monooxygenase nadh | 4-Hydroxyphenylacetate + H+ + NADH + O2 <-> 3-4-Dihydroxyphenylacetate + H2O + NAD+ | cytosol | 1.14.14.9 | ABAYE3078 | -
CAOPT2 | O2 + Tyramine <-> 4-Hydroxyphenylacetate + Hydrogen peroxide + Ammonium | cytosol | - | tynA | -
OMP | N-methyltyraminium + S-Adenosyl-L-methionine <-> Hordenine + S-Adenosyl-L-homocysteine | cytosol | - | ABAYE0624 or ABAYE2481 or ABAYE2566 or ABAYE2771 or ABAYE2871 | -
BKCT | Glycine + 4 Hydroxyphenylacetyl CoA C29H42N7O18P3S <-> CoA + 4-Hydroxyphenylacetylglycine | cytosol | - | ABAYE0497 or ABAYE0625 or ABAYE1513 or ABAYE1675 or ABAYE1715 or ABAYE1811 or ABAYE2153 or ABAYE2367 or ABAYE2457 or ABAYE2483 or ABAYE3572 or ABAYE3588 or ABAYE3697 | -